SRR9220019.asm1 (Gibbons-Lab/2021_microbiome_course_data): Riboflavin metabolism
Organism: an organism or community that the file does not name
3 reactions and 7 genes.
The model file names no subsystems; reactions are grouped by the subsystem or pathway that their identifiers have in BiGG, VMH, KEGG or MetaCyc, so a group may be only a fragment of its pathway.

1. Acid phosphatase (FMN), EC 3.1.3.102, 3.1.3.2
   FMN C17H19N4O9P + H2O -> Phosphate + Riboflavin C17H20N4O6  (cytosol)
   Genes: k141_113_48 or k141_26_43 or k141_53_37 or k141_76_426
   Rhea 35587, 35588; KEGG R00548; MetaNetX MNXR95393

2. GTP cyclohydrolase II
   GTP + 3 H2O -> 2 5 Diamino 6 hydroxy 4 5 phosphoribosylamino pyrimidine + Formate + 2 H+ + Diphosphate  (cytosol)
   Genes: k141_27_114 or k141_76_79
   MetaNetX MNXR100454

3. Diaminohydroxyphosphoribosylaminopyrimidine deaminase
   2 5 Diamino 6 hydroxy 4 5 phosphoribosylamino pyrimidine + H2O + H+ -> 5-Amino-6-(5'-phosphoribosylamino)uracil + Ammonium  (cytosol)
   Genes: k141_113_82
   MetaNetX MNXR97430